Oribacterium_sp._P6A1_[OrispP6A1_FD]-draft (thh32/MiMiC2): reductive TCA cycle II
Organism: Oribacterium sp. P6A1
9 reactions and 5 genes.

1. (S)-malate hydro-lyase (fumarate-forming) (rxn00799_c0), EC 4.2.1.2
   L-Malate ⇌ H2O + Fumarate  (cytosol)
   Genes: scaffold00005_95428_94094 or scaffold00005_119950_121356
   KEGG R01082; MetaNetX MNXR99705

2. citrate hydroxymutase (rxn00973_c0), EC 4.2.1.3, 4.2.1.4
   Citrate ⇌ Isocitrate  (cytosol)
   Genes: scaffold00001_296840_294711 and scaffold00033_13388_14332
   KEGG R01324; MetaNetX MNXR95384

3. isocitrate hydro-lyase (cis-aconitate-forming) (rxn01388_c0), EC 4.2.1.3, 4.2.1.4
   Isocitrate ⇌ H2O + cis-Aconitate  (cytosol)
   Genes: scaffold00001_296840_294711 and scaffold00033_13388_14332
   KEGG R01900; MetaNetX MNXR95387

4. citrate hydro-lyase (cis-aconitate-forming) (rxn00974_c0), EC 4.2.1.3, 4.2.1.4
   Citrate ⇌ H2O + cis-Aconitate  (cytosol)
   Genes: scaffold00001_296840_294711 and scaffold00033_13388_14332
   KEGG R01325; MetaNetX MNXR95386

5. isocitrate hydro-lyase (cis-aconitate-forming) (rxn15280_c0), EC 4.2.1.3, 4.2.1.4
   D-threo-Isocitric acid ⇌ H2O + cis-Aconitate  (cytosol)
   Genes: scaffold00001_296840_294711 and scaffold00033_13388_14332

6. isocitrate hydro-lyase (cis-aconitate-forming) (rxn15281_c0), EC 4.2.1.3, 4.2.1.4
   D-erythro-Isocitric acid ⇌ H2O + cis-Aconitate  (cytosol)
   Genes: scaffold00001_296840_294711 and scaffold00033_13388_14332

7. rxn11735 (rxn11735_c0), EC 6.4.1.7
   ATP + 2-Oxoglutarate + H2CO3 → Phosphate + H+ + ADP + Oxalosuccinate  (cytosol)
   Genes: scaffold00002_68250_69590
   KEGG R08201; MetaNetX MNXR111772

8. citrate hydroxymutase (rxn15171_c0), EC 4.2.1.3, 4.2.1.4
   Citrate ⇌ D-threo-Isocitric acid  (cytosol)
   Genes: scaffold00001_296840_294711 and scaffold00033_13388_14332

9. citrate hydroxymutase (rxn15172_c0), EC 4.2.1.3, 4.2.1.4
   Citrate ⇌ D-erythro-Isocitric acid  (cytosol)
   Genes: scaffold00001_296840_294711 and scaffold00033_13388_14332